AGORA2 Staphylococcus aureus ST228 10497: Fatty acid synthesis
Organism: Staphylococcus aureus ST228 10497
124 reactions and 11 genes.

- 2-methylpropionyl-ACP,isobutyryl-ACP + H+ + Malonyl-[acyl-carrier protein] => 4-methyl-3-oxo-pentanoyl-ACP + acyl carrier protein + CO2 in the cytosol. 2-methylpropionyl-ACPmalonyl-[acyl-carrier-protein] C-acyltransferase (decarboxylating) (EC 2.3.1.41), encoded by Staphylococcus_aureus_ST228_10497__.RAST.CDS.850 and Staphylococcus_aureus_ST228_10497__.RAST.CDS.849.
- 4-methyl-3-oxo-pentanoyl-ACP + H+ + NADPH <=> 4-methyl-3-hydroxy-pentanoyl-ACP + NADP+ in the cytosol. 4-methyl-3-oxo-pentanoyl-ACPNADP+ oxidoreductase (EC 1.1.1.100), encoded by Staphylococcus_aureus_ST228_10497__.RAST.CDS.1100.
- 3-methylbutanoyl-ACP,isovaleryl-ACP + H+ + Malonyl-[acyl-carrier protein] => 5-methyl-3-oxo-hexanoyl-ACP + acyl carrier protein + CO2 in the cytosol. 3-methylbutanoyl-ACPmalonyl-[acyl-carrier-protein] C-acyltransferase (decarboxylating) (EC 2.3.1.41), encoded by Staphylococcus_aureus_ST228_10497__.RAST.CDS.849 and Staphylococcus_aureus_ST228_10497__.RAST.CDS.850.
- 5-methyl-3-oxo-hexanoyl-ACP + H+ + NADPH <=> 5-methyl-3-hydroxy-hexanoyl-ACP + NADP+ in the cytosol. 5-methyl-3-oxo-hexanoyl-ACPNADP+ oxidoreductase (EC 1.1.1.100), encoded by Staphylococcus_aureus_ST228_10497__.RAST.CDS.1100.
- 5-methyl-3-hydroxy-hexanoyl-ACP => 5-methyl-trans-hex-2-enoyl-ACP + H2O in the cytosol. 5-methyl-3-hydroxy-hexanoyl-ACP hydro-lyase (EC 4.2.1.59), no gene assigned.
- 5-methyl-trans-hex-2-enoyl-ACP + H+ + NADH => 5-methyl-hexanoyl-ACP + NAD+ in the cytosol. 5-methyl-trans-hex-2-enoyl-ACPNAD+ oxidoreductase (A-specific) (EC 1.3.1.9), encoded by Staphylococcus_aureus_ST228_10497__.RAST.CDS.876.
- 5-methyl-hexanoyl-ACP + H+ + Malonyl-[acyl-carrier protein] => 7-methyl-3-oxo-octanoyl-ACP + acyl carrier protein + CO2 in the cytosol. 5-methyl-hexanoyl-ACPmalonyl-[acyl-carrier-protein] C-acyltransferase (decarboxylating) (EC 2.3.1.41), encoded by Staphylococcus_aureus_ST228_10497__.RAST.CDS.849 and Staphylococcus_aureus_ST228_10497__.RAST.CDS.850.
- 7-methyl-3-oxo-octanoyl-ACP + H+ + NADPH <=> 7-methyl-3-hydroxy-octanoyl-ACP + NADP+ in the cytosol. 7-methyl-3-oxo-octanoyl-ACPNADP+ oxidoreductase (EC 1.1.1.100), encoded by Staphylococcus_aureus_ST228_10497__.RAST.CDS.1100.
- 7-methyl-3-hydroxy-octanoyl-ACP => 7-methyl-trans-oct-2-enoyl-ACP + H2O in the cytosol. 7-methyl-3-hydroxy-octanoyl-ACP hydro-lyase (EC 4.2.1.59), no gene assigned.
- 7-methyl-trans-oct-2-enoyl-ACP + H+ + NADH => 7-methyl-octanoyl-ACP + NAD+ in the cytosol. 7-methyl-trans-oct-2-enoyl-ACPNAD+ oxidoreductase (A-specific) (EC 1.3.1.9), encoded by Staphylococcus_aureus_ST228_10497__.RAST.CDS.876.
- 7-methyl-octanoyl-ACP + H+ + Malonyl-[acyl-carrier protein] => 9-methyl-3-oxo-decanoyl-ACP + acyl carrier protein + CO2 in the cytosol. 7-methyl-octanoyl-ACPmalonyl-[acyl-carrier-protein] C-acyltransferase (decarboxylating) (EC 2.3.1.41), encoded by Staphylococcus_aureus_ST228_10497__.RAST.CDS.849 and Staphylococcus_aureus_ST228_10497__.RAST.CDS.850.
- 9-methyl-3-oxo-decanoyl-ACP + H+ + NADPH <=> 9-methyl-3-hydroxy-decanoyl-ACP + NADP+ in the cytosol. 9-methyl-3-oxo-decanoyl-ACPNADP+ oxidoreductase (EC 1.1.1.100), encoded by Staphylococcus_aureus_ST228_10497__.RAST.CDS.1100.
- 9-methyl-3-hydroxy-decanoyl-ACP => 9-methyl-trans-dec-2-enoyl-ACP + H2O in the cytosol. 9-methyl-3-hydroxy-decanoyl-ACP hydro-lyase (EC 4.2.1.59), no gene assigned.
- 9-methyl-trans-dec-2-enoyl-ACP + H+ + NADH => 9-methyl-decanoyl-ACP + NAD+ in the cytosol. 9-methyl-trans-dec-2-enoyl-ACPNAD+ oxidoreductase (A-specific) (EC 1.3.1.9), encoded by Staphylococcus_aureus_ST228_10497__.RAST.CDS.876.
- 9-methyl-decanoyl-ACP + H+ + Malonyl-[acyl-carrier protein] => 11-methyl-3-oxo-dodecanoyl-ACP + acyl carrier protein + CO2 in the cytosol. 9-methyl-decanoyl-ACPmalonyl-[acyl-carrier-protein] C-acyltransferase (decarboxylating) (EC 2.3.1.41), encoded by Staphylococcus_aureus_ST228_10497__.RAST.CDS.850 and Staphylococcus_aureus_ST228_10497__.RAST.CDS.849.
- 11-methyl-3-oxo-dodecanoyl-ACP + H+ + NADPH <=> 11-methyl-3-hydroxy-dodecanoyl-ACP + NADP+ in the cytosol. 11-methyl-3-oxo-dodecanoyl-ACPNADP+ oxidoreductase (EC 1.1.1.100), encoded by Staphylococcus_aureus_ST228_10497__.RAST.CDS.1100.
- 11-methyl-3-hydroxy-dodecanoyl-ACP => 11-methyl-trans-dodec-2-enoyl-ACP + H2O in the cytosol. 11-methyl-3-hydroxy-dodecanoyl-ACP hydro-lyase (EC 4.2.1.59), no gene assigned.
- 11-methyl-trans-dodec-2-enoyl-ACP + H+ + NADH => 11-methyl-dodecanoyl-ACP + NAD+ in the cytosol. 11-methyl-trans-dodec-2-enoyl-ACPNAD+ oxidoreductase (A-specific) (EC 1.3.1.9), encoded by Staphylococcus_aureus_ST228_10497__.RAST.CDS.876.
- 11-methyl-dodecanoyl-ACP + H+ + Malonyl-[acyl-carrier protein] => 13-methyl-3-oxo-tetra-decanoyl-ACP + acyl carrier protein + CO2 in the cytosol. 11-methyl-dodecanoyl-ACPmalonyl-[acyl-carrier-protein] C-acyltransferase (decarboxylating) (EC 2.3.1.41), encoded by Staphylococcus_aureus_ST228_10497__.RAST.CDS.850 and Staphylococcus_aureus_ST228_10497__.RAST.CDS.849.
- 13-methyl-3-oxo-tetra-decanoyl-ACP + H+ + NADPH <=> 13-methyl-3-hydroxy-tetra-decanoyl-ACP + NADP+ in the cytosol. 13-methyl-3-oxo-tetra-decanoyl-ACPNADP+ oxidoreductase (EC 1.1.1.100), encoded by Staphylococcus_aureus_ST228_10497__.RAST.CDS.1100.
- 13-methyl-3-hydroxy-tetra-decanoyl-ACP => 13-methyl-trans-tetra-dec-2-enoyl-ACP + H2O in the cytosol. 13-methyl-3-hydroxy-tetra-decanoyl-ACP hydro-lyase (EC 4.2.1.59), no gene assigned.
- 13-methyl-trans-tetra-dec-2-enoyl-ACP + H+ + NADH => 13-methyl-tetra-decanoyl-ACP + NAD+ in the cytosol. 13-methyl-trans-tetra-dec-2-enoyl-ACPNAD+ oxidoreductase (A-specific) (EC 1.3.1.9), encoded by Staphylococcus_aureus_ST228_10497__.RAST.CDS.876.
- 13-methyl-tetra-decanoyl-ACP + H+ + Malonyl-[acyl-carrier protein] => 15-methyl-3-oxo-hexa-decanoyl-ACP + acyl carrier protein + CO2 in the cytosol. 13-methyl-tetra-decanoyl-ACPmalonyl-[acyl-carrier-protein] C-acyltransferase (decarboxylating) (EC 2.3.1.41), encoded by Staphylococcus_aureus_ST228_10497__.RAST.CDS.849 and Staphylococcus_aureus_ST228_10497__.RAST.CDS.850.
- 15-methyl-3-oxo-hexa-decanoyl-ACP + H+ + NADPH <=> 15-methyl-3-hydroxy-hexa-decanoyl-ACP + NADP+ in the cytosol. 15-methyl-3-oxo-hexa-decanoyl-ACPNADP+ oxidoreductase (EC 1.1.1.100), encoded by Staphylococcus_aureus_ST228_10497__.RAST.CDS.1100.
- 15-methyl-3-hydroxy-hexa-decanoyl-ACP => 15-methyl-trans-hexa-dec-2-enoyl-ACP + H2O in the cytosol. 15-methyl-3-hydroxy-hexa-decanoyl-ACP hydro-lyase (EC 4.2.1.59), no gene assigned.
- 15-methyl-trans-hexa-dec-2-enoyl-ACP + H+ + NADH => 15-methyl-hexa-decanoyl-ACP + NAD+ in the cytosol. 15-methyl-trans-hexa-dec-2-enoyl-ACPNAD+ oxidoreductase (A-specific) (EC 1.3.1.9), encoded by Staphylococcus_aureus_ST228_10497__.RAST.CDS.876.
- 2-methylbutanoyl-ACP,2-methylbutyryl-ACP + H+ + Malonyl-[acyl-carrier protein] => 4-methyl-3-oxo-hexanoyl-ACP + acyl carrier protein + CO2 in the cytosol. 4-methyl-3-oxo-hexanoyl-ACPmalonyl-[acyl-carrier-protein] C-acyltransferase (decarboxylating) (EC 2.3.1.41), encoded by Staphylococcus_aureus_ST228_10497__.RAST.CDS.849 and Staphylococcus_aureus_ST228_10497__.RAST.CDS.850.
- 4-methyl-3-oxo-hexanoyl-ACP + H+ + NADPH <=> 4-methyl-3-hydroxy-hexanoyl-ACP + NADP+ in the cytosol. 4-methyl-3-oxo-hexanoyl-ACPNADP+ oxidoreductase (EC 1.1.1.100), encoded by Staphylococcus_aureus_ST228_10497__.RAST.CDS.1100.
- 4-methyl-3-hydroxy-hexanoyl-ACP => 4-methyl-trans-hex-2-enoyl-ACP + H2O in the cytosol. 4-methyl-3-hydroxy-hexanoyl-ACP hydro-lyase (EC 4.2.1.59), no gene assigned.
- 4-methyl-trans-hex-2-enoyl-ACP + H+ + NADH => 4-methyl-hexanoyl-ACP + NAD+ in the cytosol. 4-methyl-trans-hex-2-enoyl-ACPNAD+ oxidoreductase (A-specific) (EC 1.3.1.9), encoded by Staphylococcus_aureus_ST228_10497__.RAST.CDS.876.
- 4-methyl-hexanoyl-ACP + H+ + Malonyl-[acyl-carrier protein] => 6-methyl-3-oxo-octanoyl-ACP + acyl carrier protein + CO2 in the cytosol. 4-methyl-hexanoyl-ACPmalonyl-[acyl-carrier-protein] C-acyltransferase (decarboxylating) (EC 2.3.1.41), encoded by Staphylococcus_aureus_ST228_10497__.RAST.CDS.850 and Staphylococcus_aureus_ST228_10497__.RAST.CDS.849.
- 6-methyl-3-oxo-octanoyl-ACP + H+ + NADPH <=> 6-methyl-3-hydroxy-octanoyl-ACP + NADP+ in the cytosol. 6-methyl-3-oxo-octanoyl-ACPNADP+ oxidoreductase (EC 1.1.1.100), encoded by Staphylococcus_aureus_ST228_10497__.RAST.CDS.1100.
- 6-methyl-3-hydroxy-octanoyl-ACP => 6-methyl-trans-oct-2-enoyl-ACP + H2O in the cytosol. 6-methyl-3-hydroxy-octanoyl-ACP hydro-lyase (EC 4.2.1.59), no gene assigned.
- 6-methyl-trans-oct-2-enoyl-ACP + H+ + NADH => 6-methyl-octanoyl-ACP + NAD+ in the cytosol. 6-methyl-trans-oct-2-enoyl-ACPNAD+ oxidoreductase (A-specific) (EC 1.3.1.9), encoded by Staphylococcus_aureus_ST228_10497__.RAST.CDS.876.
- 6-methyl-octanoyl-ACP + H+ + Malonyl-[acyl-carrier protein] => 8-methyl-3-oxo-decanoyl-ACP + acyl carrier protein + CO2 in the cytosol. 6-methyl-octanoyl-ACPmalonyl-[acyl-carrier-protein] C-acyltransferase (decarboxylating) (EC 2.3.1.41), encoded by Staphylococcus_aureus_ST228_10497__.RAST.CDS.849 and Staphylococcus_aureus_ST228_10497__.RAST.CDS.850.
- 8-methyl-3-oxo-decanoyl-ACP + H+ + NADPH <=> 8-methyl-3-hydroxy-decanoyl-ACP + NADP+ in the cytosol. 8-methyl-3-oxo-decanoyl-ACPNADP+ oxidoreductase (EC 1.1.1.100), encoded by Staphylococcus_aureus_ST228_10497__.RAST.CDS.1100.
- 8-methyl-3-hydroxy-decanoyl-ACP => 8-methyl-trans-dec-2-enoyl-ACP + H2O in the cytosol. 8-methyl-3-hydroxy-decanoyl-ACP hydro-lyase (EC 4.2.1.59), no gene assigned.
- 8-methyl-trans-dec-2-enoyl-ACP + H+ + NADH => 8-methyl-decanoyl-ACP + NAD+ in the cytosol. 8-methyl-trans-dec-2-enoyl-ACPNAD+ oxidoreductase (A-specific) (EC 1.3.1.9), encoded by Staphylococcus_aureus_ST228_10497__.RAST.CDS.876.
- 8-methyl-decanoyl-ACP + H+ + Malonyl-[acyl-carrier protein] => 10-methyl-3-oxo-dodecanoyl-ACP + acyl carrier protein + CO2 in the cytosol. 8-methyl-decanoyl-ACPmalonyl-[acyl-carrier-protein] C-acyltransferase (decarboxylating) (EC 2.3.1.41), encoded by Staphylococcus_aureus_ST228_10497__.RAST.CDS.849 and Staphylococcus_aureus_ST228_10497__.RAST.CDS.850.
- 10-methyl-3-oxo-dodecanoyl-ACP + H+ + NADPH <=> 10-methyl-3-hydroxy-dodecanoyl-ACP + NADP+ in the cytosol. 10-methyl-3-oxo-dodecanoyl-ACPNADP+ oxidoreductase (EC 1.1.1.100), encoded by Staphylococcus_aureus_ST228_10497__.RAST.CDS.1100.
- 10-methyl-3-hydroxy-dodecanoyl-ACP => 10-methyl-trans-dodec-2-enoyl-ACP + H2O in the cytosol. 10-methyl-3-hydroxy-dodecanoyl-ACP hydro-lyase (EC 4.2.1.59), no gene assigned.
- 10-methyl-trans-dodec-2-enoyl-ACP + H+ + NADH => 10-methyl-dodecanoyl-ACP + NAD+ in the cytosol. 10-methyl-trans-dodec-2-enoyl-ACPNAD+ oxidoreductase (A-specific) (EC 1.3.1.9), encoded by Staphylococcus_aureus_ST228_10497__.RAST.CDS.876.
- 10-methyl-dodecanoyl-ACP + H+ + Malonyl-[acyl-carrier protein] => 12-methyl-3-oxo-tetra-decanoyl-ACP + acyl carrier protein + CO2 in the cytosol. 10-methyl-dodecanoyl-ACPmalonyl-[acyl-carrier-protein] C-acyltransferase (decarboxylating) (EC 2.3.1.41), encoded by Staphylococcus_aureus_ST228_10497__.RAST.CDS.849 and Staphylococcus_aureus_ST228_10497__.RAST.CDS.850.
- 12-methyl-3-oxo-tetra-decanoyl-ACP + H+ + NADPH <=> 12-methyl-3-hydroxy-tetra-decanoyl-ACP + NADP+ in the cytosol. 12-methyl-3-oxo-tetra-decanoyl-ACPNADP+ oxidoreductase (EC 1.1.1.100), encoded by Staphylococcus_aureus_ST228_10497__.RAST.CDS.1100.
- 12-methyl-3-hydroxy-tetra-decanoyl-ACP => 12-methyl-trans-tetra-dec-2-enoyl-ACP + H2O in the cytosol. 12-methyl-3-hydroxy-tetra-decanoyl-ACP hydro-lyase (EC 4.2.1.59), no gene assigned.
- 12-methyl-trans-tetra-dec-2-enoyl-ACP + H+ + NADH => 12-methyl-tetra-decanoyl-ACP + NAD+ in the cytosol. 12-methyl-trans-tetra-dec-2-enoyl-ACPNAD+ oxidoreductase (A-specific) (EC 1.3.1.9), encoded by Staphylococcus_aureus_ST228_10497__.RAST.CDS.876.
- 12-methyl-tetra-decanoyl-ACP + H+ + Malonyl-[acyl-carrier protein] => 14-methyl-3-oxo-hexa-decanoyl-ACP + acyl carrier protein + CO2 in the cytosol. 12-methyl-tetra-decanoyl-ACPmalonyl-[acyl-carrier-protein] C-acyltransferase (decarboxylating) (EC 2.3.1.41), encoded by Staphylococcus_aureus_ST228_10497__.RAST.CDS.850 and Staphylococcus_aureus_ST228_10497__.RAST.CDS.849.
- 14-methyl-3-oxo-hexa-decanoyl-ACP + H+ + NADPH <=> 14-methyl-3-hydroxy-hexa-decanoyl-ACP + NADP+ in the cytosol. 14-methyl-3-oxo-hexa-decanoyl-ACPNADP+ oxidoreductase (EC 1.1.1.100), encoded by Staphylococcus_aureus_ST228_10497__.RAST.CDS.1100.
- 14-methyl-3-hydroxy-hexa-decanoyl-ACP => 14-methyl-trans-hexa-dec-2-enoyl-ACP + H2O in the cytosol. 14-methyl-3-hydroxy-hexa-decanoyl-ACP hydro-lyase (EC 4.2.1.59), no gene assigned.
- 14-methyl-trans-hexa-dec-2-enoyl-ACP + H+ + NADH => 14-methyl-hexa-decanoyl-ACP + NAD+ in the cytosol. 14-methyl-trans-hexa-dec-2-enoyl-ACPNAD+ oxidoreductase (A-specific) (EC 1.3.1.9), encoded by Staphylococcus_aureus_ST228_10497__.RAST.CDS.876.
- H+ + NADH + trans-Oct-2-enoyl-CoA => NAD+ + Octanoyl-CoA (n-C8:0CoA) in the cytosol. acyl-CoA dehydrogenase (octanoyl-CoA), reversed (EC 1.3.8.7, 1.3.8.8), encoded by Staphylococcus_aureus_ST228_10497__.RAST.CDS.147 or Staphylococcus_aureus_ST228_10497__.RAST.CDS.2134.
- trans-Dec-2-enoyl-CoA + H+ + NADH => Decanoyl-CoA (n-C10:0CoA) + NAD+ in the cytosol. acyl-CoA dehydrogenase (decanoyl-CoA), reversed (EC 1.3.8.7, 1.3.8.8), encoded by Staphylococcus_aureus_ST228_10497__.RAST.CDS.2134 or Staphylococcus_aureus_ST228_10497__.RAST.CDS.147.
- trans-Dodec-2-enoyl-CoA + H+ + NADH => Dodecanoyl-CoA (n-C12:0CoA) + NAD+ in the cytosol. acyl-CoA dehydrogenase (dodecanoyl-CoA), reversed (EC 1.3.8.7, 1.3.8.8), encoded by Staphylococcus_aureus_ST228_10497__.RAST.CDS.2134 or Staphylococcus_aureus_ST228_10497__.RAST.CDS.147.
- H+ + NADH + trans-Tetradec-2-enoyl-CoA => NAD+ + Tetradecanoyl-CoA (n-C14:0CoA) in the cytosol. acyl-CoA dehydrogenase (tetradecanoyl-CoA), reversed (EC 1.3.8.7, 1.3.8.8), encoded by Staphylococcus_aureus_ST228_10497__.RAST.CDS.147 or Staphylococcus_aureus_ST228_10497__.RAST.CDS.2134.
- H+ + trans-Hexadec-2-enoyl-CoA + NADH => NAD+ + Palmitoyl-CoA (n-C16:0CoA) in the cytosol. acyl-CoA dehydrogenase (hexadecanoyl-CoA), irreversible (EC 1.3.8.7, 1.3.8.8), encoded by Staphylococcus_aureus_ST228_10497__.RAST.CDS.2134 or Staphylococcus_aureus_ST228_10497__.RAST.CDS.147.
- 10-methyl-trans-undec-2-enoyl-ACP + H+ + NADH => 10-methyl-undecanoyl-ACP + NAD+ in the cytosol. 10-methyl-trans-undec-2-enoyl-ACPNAD+ oxidoreductase (A-specific) (EC 1.3.1.9), encoded by Staphylococcus_aureus_ST228_10497__.RAST.CDS.876.
- 10-methyl-undecanoyl-ACP + H+ + Malonyl-[acyl-carrier protein] => 12-methyl-3-oxo-tridecanoyl-ACP + acyl carrier protein + CO2 in the cytosol. 10-methyl-undecanoyl-ACPmalonyl-[acyl-carrier-protein] C-acyltransferase (decarboxylating) (EC 2.3.1.41), encoded by Staphylococcus_aureus_ST228_10497__.RAST.CDS.849 and Staphylococcus_aureus_ST228_10497__.RAST.CDS.850.
- 12-methyl-3-oxo-tridecanoyl-ACP + H+ + NADPH <=> 12-methyl-3-hydroxy-tridecanoyl-ACP + NADP+ in the cytosol. 12-methyl-3-oxo-tridecanoyl-ACPNADP+ oxidoreductase (EC 1.1.1.100), encoded by Staphylococcus_aureus_ST228_10497__.RAST.CDS.1100.
- 12-methyl-trans-tridec-2-enoyl-ACP + H+ + NADH => 12-methyl-tridecanoyl-ACP + NAD+ in the cytosol. 12-methyl-trans-tridec-2-enoyl-ACPNAD+ oxidoreductase (A-specific) (EC 1.3.1.9), encoded by Staphylococcus_aureus_ST228_10497__.RAST.CDS.876.
- 12-methyl-tridecanoyl-ACP + H+ + Malonyl-[acyl-carrier protein] => 14-methyl-3-oxo-pentadecanoyl-ACP + acyl carrier protein + CO2 in the cytosol. 12-methyl-tridecanoyl-ACPmalonyl-[acyl-carrier-protein] C-acyltransferase (decarboxylating) (EC 2.3.1.41), encoded by Staphylococcus_aureus_ST228_10497__.RAST.CDS.849 and Staphylococcus_aureus_ST228_10497__.RAST.CDS.850.
- 14-methyl-3-oxo-pentadecanoyl-ACP + H+ + NADPH <=> 14-methyl-3-hydroxy-pentadecanoyl-ACP + NADP+ in the cytosol. 14-methyl-3-oxo-pentadecanoyl-ACPNADP+ oxidoreductase (EC 1.1.1.100), encoded by Staphylococcus_aureus_ST228_10497__.RAST.CDS.1100.
- 14-methyl-trans-pentadec-2-enoyl-ACP + H+ + NADH => 14-methyl-pentadecanoyl-ACP + NAD+ in the cytosol. 14-methyl-trans-pentadec-2-enoyl-ACPNAD+ oxidoreductase (A-specific) (EC 1.3.1.9), encoded by Staphylococcus_aureus_ST228_10497__.RAST.CDS.876.
- 4-methyl-trans-pent-2-enoyl-ACP + H+ + NADH => 4-methyl-pentanoyl-ACP + NAD+ in the cytosol. 4-methyl-trans-pent-2-enoyl-ACPNAD+ oxidoreductase (A-specific) (EC 1.3.1.9), encoded by Staphylococcus_aureus_ST228_10497__.RAST.CDS.876.
- 4-methyl-pentanoyl-ACP + H+ + Malonyl-[acyl-carrier protein] => 6-methyl-3-oxo-heptanoyl-ACP + acyl carrier protein + CO2 in the cytosol. 4-methyl-pentanoyl-ACPmalonyl-[acyl-carrier-protein] C-acyltransferase (decarboxylating) (EC 2.3.1.41), encoded by Staphylococcus_aureus_ST228_10497__.RAST.CDS.850 and Staphylococcus_aureus_ST228_10497__.RAST.CDS.849.
- 6-methyl-3-oxo-heptanoyl-ACP + H+ + NADPH <=> 6-methyl-3-hydroxy-heptanoyl-ACP + NADP+ in the cytosol. 6-methyl-3-oxo-heptanoyl-ACPNADP+ oxidoreductase (EC 1.1.1.100), encoded by Staphylococcus_aureus_ST228_10497__.RAST.CDS.1100.
- 6-methyl-trans-hept-2-enoyl-ACP + H+ + NADH => 6-methyl-heptanoyl-ACP + NAD+ in the cytosol. 6-methyl-trans-hept-2-enoyl-ACPNAD+ oxidoreductase (A-specific) (EC 1.3.1.9), encoded by Staphylococcus_aureus_ST228_10497__.RAST.CDS.876.
- 6-methyl-heptanoyl-ACP + H+ + Malonyl-[acyl-carrier protein] => 8-methyl-3-oxo-nonanoyl-ACP + acyl carrier protein + CO2 in the cytosol. 6-methyl-heptanoyl-ACPmalonyl-[acyl-carrier-protein] C-acyltransferase (decarboxylating) (EC 2.3.1.41), encoded by Staphylococcus_aureus_ST228_10497__.RAST.CDS.849 and Staphylococcus_aureus_ST228_10497__.RAST.CDS.850.
- 8-methyl-3-oxo-nonanoyl-ACP + H+ + NADPH <=> 8-methyl-3-hydroxy-nonanoyl-ACP + NADP+ in the cytosol. 8-methyl-3-oxo-nonanoyl-ACPNADP+ oxidoreductase (EC 1.1.1.100), encoded by Staphylococcus_aureus_ST228_10497__.RAST.CDS.1100.
- 8-methyl-trans-non-2-enoyl-ACP + H+ + NADH => 8-methyl-nonanoyl-ACP + NAD+ in the cytosol. 8-methyl-trans-non-2-enoyl-ACPNAD+ oxidoreductase (A-specific) (EC 1.3.1.9), encoded by Staphylococcus_aureus_ST228_10497__.RAST.CDS.876.
- 8-methyl-nonanoyl-ACP + H+ + Malonyl-[acyl-carrier protein] => 10-methyl-3-oxo-undecanoyl-ACP + acyl carrier protein + CO2 in the cytosol. 8-methyl-nonanoyl-ACPmalonyl-[acyl-carrier-protein] C-acyltransferase (decarboxylating) (EC 2.3.1.41), encoded by Staphylococcus_aureus_ST228_10497__.RAST.CDS.849 and Staphylococcus_aureus_ST228_10497__.RAST.CDS.850.
- 10-methyl-3-oxo-undecanoyl-ACP + H+ + NADPH <=> 10-methyl-3-hydroxy-undecanoyl-ACP + NADP+ in the cytosol. 10-methyl-3-oxo-undecanoyl-ACPNADP+ oxidoreductase (EC 1.1.1.100), encoded by Staphylococcus_aureus_ST228_10497__.RAST.CDS.1100.
- 2-methylcrotonoyl-CoA(4-) + H2O <=> (2S,3S)-3-hydroxy-2-methylbutanoyl-CoA(4-) in the cytosol. 2-Methylprop-2-enoyl-CoA (2-Methylbut-2-enoyl-CoA) (EC 4.2.1.17), encoded by Staphylococcus_aureus_ST228_10497__.RAST.CDS.204.
- (2S,3S)-3-hydroxy-2-methylbutanoyl-CoA(4-) + NAD+ <=> 2-methylacetoacetyl-CoA(4-) + H+ + NADH in the cytosol. 3-hydroxyacyl-CoA dehydrogenase (2-Methylacetoacetyl-CoA) (EC 1.1.1.35), encoded by Staphylococcus_aureus_ST228_10497__.RAST.CDS.204 and (Staphylococcus_aureus_ST228_10497__.RAST.CDS.2197 or Staphylococcus_aureus_ST228_10497__.RAST.CDS.204).
- ATP + CoA + tetradecanoate (n-C14:0) => AMP + Diphosphate + Tetradecanoyl-CoA (n-C14:0CoA) in the cytosol. Fatty-Acid- Coenzyme A Ligase (Tetradecanoate) (EC 6.2.1.3), encoded by Staphylococcus_aureus_ST228_10497__.RAST.CDS.528 or Staphylococcus_aureus_ST228_10497__.RAST.CDS.206 or Staphylococcus_aureus_ST228_10497__.RAST.CDS.151.
- ATP + CoA + Hexadecanoate (n-C16:0) => AMP + Palmitoyl-CoA (n-C16:0CoA) + Diphosphate in the cytosol. C160 Fatty Acid Activation (EC 6.2.1.3), encoded by Staphylococcus_aureus_ST228_10497__.RAST.CDS.528 or Staphylococcus_aureus_ST228_10497__.RAST.CDS.151 or Staphylococcus_aureus_ST228_10497__.RAST.CDS.206.
- ATP + CoA + Hexadecenoate (n-C16:1) <=> AMP + Hexadecenoyl-CoA (n-C16:1CoA) + Diphosphate in the cytosol. Fatty-Acid- Coenzyme A Ligase (Hexadecenoate), encoded by Staphylococcus_aureus_ST228_10497__.RAST.CDS.528 or Staphylococcus_aureus_ST228_10497__.RAST.CDS.151 or Staphylococcus_aureus_ST228_10497__.RAST.CDS.206.
- ATP + CoA + octadecanoate (n-C18:0) => AMP + Diphosphate + Stearoyl-CoA (n-C18:0CoA) in the cytosol. C180 Fatty Acid Activation (EC 6.2.1.3), encoded by Staphylococcus_aureus_ST228_10497__.RAST.CDS.528 or Staphylococcus_aureus_ST228_10497__.RAST.CDS.151 or Staphylococcus_aureus_ST228_10497__.RAST.CDS.206.
- ATP + CoA + octadecenoate (n-C18:1) => AMP + Octadecenoyl-CoA (n-C18:1CoA) + Diphosphate in the cytosol. C181 Fatty Acid Activation (EC 6.2.1.3), encoded by Staphylococcus_aureus_ST228_10497__.RAST.CDS.528 or Staphylococcus_aureus_ST228_10497__.RAST.CDS.151 or Staphylococcus_aureus_ST228_10497__.RAST.CDS.206.
- ATP + CoA + Fatty acid (Anteiso-C15:0) <=> fa4coa,Anteiso-C15:0 CoA Anteisopentadecanoyl-CoA + AMP + Diphosphate in the cytosol. fatty-acid--CoA ligase (ANTEISO15) (EC 6.2.1.3), encoded by Staphylococcus_aureus_ST228_10497__.RAST.CDS.151 or Staphylococcus_aureus_ST228_10497__.RAST.CDS.206 or Staphylococcus_aureus_ST228_10497__.RAST.CDS.528.
- ATP + CoA + Fatty acid (Anteiso-C17:0) <=> fa12coa,Anteiso-C17:0 CoA Anteisoheptadecanoyl-CoA + AMP + Diphosphate in the cytosol. fatty-acid--CoA ligase (ANTEISO17) (EC 6.2.1.3), encoded by Staphylococcus_aureus_ST228_10497__.RAST.CDS.528 or Staphylococcus_aureus_ST228_10497__.RAST.CDS.151 or Staphylococcus_aureus_ST228_10497__.RAST.CDS.206.
- ATP + CoA + Fatty acid (Iso-C14:0) <=> AMP + fa1coa,Iso-C14:0 CoA Isotetradecanoyl-CoA + Diphosphate in the cytosol. fatty-acid--CoA ligase (ISO14) (EC 6.2.1.3), encoded by Staphylococcus_aureus_ST228_10497__.RAST.CDS.206 or Staphylococcus_aureus_ST228_10497__.RAST.CDS.151 or Staphylococcus_aureus_ST228_10497__.RAST.CDS.528.
- ATP + CoA + Fatty acid (Iso-C15:0) <=> AMP + fa3coa,Iso-C15:0 CoA Isopentadecanoyl-CoA + Diphosphate in the cytosol. fatty-acid--CoA ligase (ISO15) (EC 6.2.1.3), encoded by Staphylococcus_aureus_ST228_10497__.RAST.CDS.206 or Staphylococcus_aureus_ST228_10497__.RAST.CDS.151 or Staphylococcus_aureus_ST228_10497__.RAST.CDS.528.
- ATP + CoA + Fatty acid (iso-C16:0) <=> AMP + fa6coa,Iso-C16:0 CoA Isohexadecanoyl-CoA + Diphosphate in the cytosol. fatty-acid--CoA ligase (ISO16) (EC 6.2.1.3), encoded by Staphylococcus_aureus_ST228_10497__.RAST.CDS.528 or Staphylococcus_aureus_ST228_10497__.RAST.CDS.206 or Staphylococcus_aureus_ST228_10497__.RAST.CDS.151.
- ATP + CoA + Fatty acid (Iso-C17:0) <=> AMP + fa11coa, Iso-C17:0 CoA Isoheptadecanoyl-CoA + Diphosphate in the cytosol. fatty-acid--CoA ligase (ISO17) (EC 6.2.1.3), encoded by Staphylococcus_aureus_ST228_10497__.RAST.CDS.528 or Staphylococcus_aureus_ST228_10497__.RAST.CDS.151 or Staphylococcus_aureus_ST228_10497__.RAST.CDS.206.
- Acetoacetyl-CoA + H+ + NADH <=> (S)-3-hydroxybutanoyl-CoA(4-) + NAD+ in the cytosol. 3-hydroxyacyl-CoA dehydrogenase (acetoacetyl-CoA) (EC 1.1.1.35), encoded by (Staphylococcus_aureus_ST228_10497__.RAST.CDS.204 or Staphylococcus_aureus_ST228_10497__.RAST.CDS.2197) and Staphylococcus_aureus_ST228_10497__.RAST.CDS.204.
- 3-Oxohexanoyl-CoA + H+ + NADH <=> (S)-3-Hydroxyhexanoyl-CoA + NAD+ in the cytosol. 3-hydroxyacyl-CoA dehydrogenase (3-oxohexanoyl-CoA) (EC 1.1.1.35), encoded by (Staphylococcus_aureus_ST228_10497__.RAST.CDS.204 or Staphylococcus_aureus_ST228_10497__.RAST.CDS.2197) and Staphylococcus_aureus_ST228_10497__.RAST.CDS.204.
- 3-Oxooctanoyl-CoA + H+ + NADH <=> (S)-3-Hydroxyoctanoyl-CoA + NAD+ in the cytosol. 3-hydroxyacyl-CoA dehydrogenase (3-oxooctanoyl-CoA) (EC 1.1.1.35), encoded by Staphylococcus_aureus_ST228_10497__.RAST.CDS.204 and (Staphylococcus_aureus_ST228_10497__.RAST.CDS.2197 or Staphylococcus_aureus_ST228_10497__.RAST.CDS.204).
- 3-Oxodecanoyl-CoA + H+ + NADH <=> (S)-3-Hydroxydecanoyl-CoA + NAD+ in the cytosol. 3-hydroxyacyl-CoA dehydrogenase (3-oxodecanoyl-CoA) (EC 1.1.1.35), encoded by Staphylococcus_aureus_ST228_10497__.RAST.CDS.204 and (Staphylococcus_aureus_ST228_10497__.RAST.CDS.2197 or Staphylococcus_aureus_ST228_10497__.RAST.CDS.204).
- 3-Oxododecanoyl-CoA + H+ + NADH <=> (S)-3-Hydroxydodecanoyl-CoA + NAD+ in the cytosol. 3-hydroxyacyl-CoA dehydrogenase (3-oxododecanoyl-CoA) (EC 1.1.1.35), encoded by Staphylococcus_aureus_ST228_10497__.RAST.CDS.204 and (Staphylococcus_aureus_ST228_10497__.RAST.CDS.2197 or Staphylococcus_aureus_ST228_10497__.RAST.CDS.204).
- 3-Oxotetradecanoyl-CoA + H+ + NADH <=> (S)-3-Hydroxytetradecanoyl-CoA + NAD+ in the cytosol. 3-hydroxyacyl-CoA dehydrogenase (3-oxotetradecanoyl-CoA) (EC 1.1.1.35), encoded by Staphylococcus_aureus_ST228_10497__.RAST.CDS.204 and (Staphylococcus_aureus_ST228_10497__.RAST.CDS.204 or Staphylococcus_aureus_ST228_10497__.RAST.CDS.2197).
- 3-oxopalmitoyl-CoA(4-) + H+ + NADH <=> (S)-3-Hydroxyhexadecanoyl-CoA + NAD+ in the cytosol. 3-hydroxyacyl-CoA dehydrogenase (3-oxohexadecanoyl-CoA) (EC 1.1.1.35), encoded by (Staphylococcus_aureus_ST228_10497__.RAST.CDS.2197 or Staphylococcus_aureus_ST228_10497__.RAST.CDS.204) and Staphylococcus_aureus_ST228_10497__.RAST.CDS.204.
- (3S)-3-Hydroxyadipyl-CoA + NAD+ => H+ + NADH + 3-Oxoadipyl-CoA in the cytosol. 3-hydroxyadipyl-CoA dehydrogenase (NADH) (EC 1.1.1.35), encoded by Staphylococcus_aureus_ST228_10497__.RAST.CDS.204 and (Staphylococcus_aureus_ST228_10497__.RAST.CDS.2197 or Staphylococcus_aureus_ST228_10497__.RAST.CDS.204).
- Acetyl-ACP + H+ + Malonyl-[acyl-carrier protein] => acyl carrier protein + Acetoacetyl-ACP + CO2 in the cytosol. beta-ketoacyl-ACP synthase (EC 2.3.1.41), encoded by Staphylococcus_aureus_ST228_10497__.RAST.CDS.849 and Staphylococcus_aureus_ST228_10497__.RAST.CDS.850.
- Acetoacetyl-ACP + H+ + NADPH <=> (3R)-3-Hydroxyacyl-[acyl-carrier protein] + NADP+ in the cytosol. 3-oxoacyl-[acyl-carrier-protein] reductase (n-C4:0) (EC 1.1.1.100), encoded by Staphylococcus_aureus_ST228_10497__.RAST.CDS.1100.
- (3R)-3-Hydroxyacyl-[acyl-carrier protein] => But-2-enoyl-[acyl-carrier protein] + H2O in the cytosol. 3-hydroxyacyl-[acyl-carrier-protein] dehydratase (n-C4:0) (EC 4.2.1.59), no gene assigned.
- But-2-enoyl-[acyl-carrier protein] + H+ + NADH => Butyryl-ACP (n-C4:0ACP) + NAD+ in the cytosol. enoyl-[acyl-carrier-protein] reductase (NADH) (n-C4:0) (EC 1.3.1.9), encoded by Staphylococcus_aureus_ST228_10497__.RAST.CDS.876.
- Butyryl-ACP (n-C4:0ACP) + H+ + Malonyl-[acyl-carrier protein] => 3-Oxohexanoyl-[acyl-carrier protein] + acyl carrier protein + CO2 in the cytosol. 3-oxoacyl-[acyl-carrier-protein] synthase (n-C6:0) (EC 2.3.1.41), encoded by Staphylococcus_aureus_ST228_10497__.RAST.CDS.849 and Staphylococcus_aureus_ST228_10497__.RAST.CDS.850.
- 3-Oxohexanoyl-[acyl-carrier protein] + H+ + NADPH <=> (R)-3-Hydroxyhexanoyl-[acyl-carrier protein] + NADP+ in the cytosol. 3-oxoacyl-[acyl-carrier-protein] reductase (n-C6:0) (EC 1.1.1.100), encoded by Staphylococcus_aureus_ST228_10497__.RAST.CDS.1100.
- (R)-3-Hydroxyhexanoyl-[acyl-carrier protein] => H2O + trans-Hex-2-enoyl-[acyl-carrier protein] in the cytosol. 3-hydroxyacyl-[acyl-carrier-protein] dehydratase (n-C6:0) (EC 4.2.1.59), no gene assigned.
- H+ + NADH + trans-Hex-2-enoyl-[acyl-carrier protein] => Hexanoyl-ACP (n-C6:0ACP) + NAD+ in the cytosol. enoyl-[acyl-carrier-protein] reductase (NADH) (n-C6:0) (EC 1.3.1.9), encoded by Staphylococcus_aureus_ST228_10497__.RAST.CDS.876.
- H+ + Hexanoyl-ACP (n-C6:0ACP) + Malonyl-[acyl-carrier protein] => 3-Oxooctanoyl-[acyl-carrier protein] + acyl carrier protein + CO2 in the cytosol. 3-oxoacyl-[acyl-carrier-protein] synthase (n-C8:0) (EC 2.3.1.41), encoded by Staphylococcus_aureus_ST228_10497__.RAST.CDS.850 and Staphylococcus_aureus_ST228_10497__.RAST.CDS.849.
- 3-Oxooctanoyl-[acyl-carrier protein] + H+ + NADPH <=> (R)-3-Hydroxyoctanoyl-[acyl-carrier protein] + NADP+ in the cytosol. 3-oxoacyl-[acyl-carrier-protein] reductase (n-C8:0) (EC 1.1.1.100), encoded by Staphylococcus_aureus_ST228_10497__.RAST.CDS.1100.
- (R)-3-Hydroxyoctanoyl-[acyl-carrier protein] => H2O + trans-Oct-2-enoyl-[acyl-carrier protein] in the cytosol. 3-hydroxyacyl-[acyl-carrier-protein] dehydratase (n-C8:0) (EC 4.2.1.59), no gene assigned.
- H+ + NADH + trans-Oct-2-enoyl-[acyl-carrier protein] => NAD+ + Octanoyl-ACP (n-C8:0ACP) in the cytosol. enoyl-[acyl-carrier-protein] reductase (NADH) (n-C8:0) (EC 1.3.1.9), encoded by Staphylococcus_aureus_ST228_10497__.RAST.CDS.876.
- H+ + Malonyl-[acyl-carrier protein] + Octanoyl-ACP (n-C8:0ACP) => 3-Oxodecanoyl-[acyl-carrier protein] + acyl carrier protein + CO2 in the cytosol. 3-oxoacyl-[acyl-carrier-protein] synthase (n-C10:0) (EC 2.3.1.41), encoded by Staphylococcus_aureus_ST228_10497__.RAST.CDS.850 and Staphylococcus_aureus_ST228_10497__.RAST.CDS.849.
- 3-Oxodecanoyl-[acyl-carrier protein] + H+ + NADPH <=> (R)-3-Hydroxydecanoyl-[acyl-carrier protein] + NADP+ in the cytosol. 3-oxoacyl-[acyl-carrier-protein] reductase (n-C10:0) (EC 1.1.1.100), encoded by Staphylococcus_aureus_ST228_10497__.RAST.CDS.1100.
- (R)-3-Hydroxydecanoyl-[acyl-carrier protein] => H2O + trans-Dec-2-enoyl-[acyl-carrier protein] in the cytosol. 3-hydroxyacyl-[acyl-carrier-protein] dehydratase (n-C10:0) (EC 4.2.1.59), no gene assigned.
- H+ + NADH + trans-Dec-2-enoyl-[acyl-carrier protein] => Decanoyl-ACP (n-C10:0ACP) + NAD+ in the cytosol. enoyl-[acyl-carrier-protein] reductase (NADH) (n-C10:0) (EC 1.3.1.9), encoded by Staphylococcus_aureus_ST228_10497__.RAST.CDS.876.
- Decanoyl-ACP (n-C10:0ACP) + H+ + Malonyl-[acyl-carrier protein] => 3-Oxododecanoyl-[acyl-carrier protein] + acyl carrier protein + CO2 in the cytosol. 3-oxoacyl-[acyl-carrier-protein] synthase (n-C12:0) (EC 2.3.1.41), encoded by Staphylococcus_aureus_ST228_10497__.RAST.CDS.850 and Staphylococcus_aureus_ST228_10497__.RAST.CDS.849.
- 3-Oxododecanoyl-[acyl-carrier protein] + H+ + NADPH <=> (R)-3-Hydroxydodecanoyl-[acyl-carrier protein] + NADP+ in the cytosol. 3-oxoacyl-[acyl-carrier-protein] reductase (n-C12:0) (EC 1.1.1.100), encoded by Staphylococcus_aureus_ST228_10497__.RAST.CDS.1100.
- (R)-3-Hydroxydodecanoyl-[acyl-carrier protein] => H2O + trans-Dodec-2-enoyl-[acyl-carrier protein] in the cytosol. 3-hydroxyacyl-[acyl-carrier-protein] dehydratase (n-C12:0) (EC 4.2.1.59), no gene assigned.
- H+ + NADH + trans-Dodec-2-enoyl-[acyl-carrier protein] => Dodecanoyl-ACP (n-C12:0ACP) + NAD+ in the cytosol. enoyl-[acyl-carrier-protein] reductase (NADH) (n-C12:0) (EC 1.3.1.9), encoded by Staphylococcus_aureus_ST228_10497__.RAST.CDS.876.
- Dodecanoyl-ACP (n-C12:0ACP) + H+ + Malonyl-[acyl-carrier protein] => 3-Oxotetradecanoyl-[acyl-carrier protein] + acyl carrier protein + CO2 in the cytosol. 3-oxoacyl-[acyl-carrier-protein] synthase (n-C14:0) (EC 2.3.1.41), encoded by Staphylococcus_aureus_ST228_10497__.RAST.CDS.849 and Staphylococcus_aureus_ST228_10497__.RAST.CDS.850.
- 3-Oxotetradecanoyl-[acyl-carrier protein] + H+ + NADPH <=> (R)-3-Hydroxytetradecanoyl-[acyl-carrier protein] + NADP+ in the cytosol. 3-oxoacyl-[acyl-carrier-protein] reductase (n-C14:0) (EC 1.1.1.100), encoded by Staphylococcus_aureus_ST228_10497__.RAST.CDS.1100.
- (R)-3-Hydroxytetradecanoyl-[acyl-carrier protein] => H2O + trans-Tetradec-2-enoyl-[acyl-carrier protein] in the cytosol. 3-hydroxyacyl-[acyl-carrier-protein] dehydratase (n-C14:0) (EC 4.2.1.59), no gene assigned.
- H+ + NADH + trans-Tetradec-2-enoyl-[acyl-carrier protein] => Myristoyl-ACP (n-C14:0ACP) + NAD+ in the cytosol. enoyl-[acyl-carrier-protein] reductase (NADH) (n-C14:0) (EC 1.3.1.9), encoded by Staphylococcus_aureus_ST228_10497__.RAST.CDS.876.
- H+ + Malonyl-[acyl-carrier protein] + Myristoyl-ACP (n-C14:0ACP) => 3-Oxohexadecanoyl-[acyl-carrier protein] + acyl carrier protein + CO2 in the cytosol. 3-oxoacyl-[acyl-carrier-protein] synthase (n-C16:0) (EC 2.3.1.41), encoded by Staphylococcus_aureus_ST228_10497__.RAST.CDS.849 and Staphylococcus_aureus_ST228_10497__.RAST.CDS.850.
- 3-Oxohexadecanoyl-[acyl-carrier protein] + H+ + NADPH <=> R-3-hydroxypalmitoyl-[acyl-carrier protein] + NADP+ in the cytosol. 3-oxoacyl-[acyl-carrier-protein] reductase (n-C16:0) (EC 1.1.1.100), encoded by Staphylococcus_aureus_ST228_10497__.RAST.CDS.1100.
- R-3-hydroxypalmitoyl-[acyl-carrier protein] => H2O + trans-Hexadec-2-enoyl-[acyl-carrier protein] in the cytosol. 3-hydroxyacyl-[acyl-carrier-protein] dehydratase (n-C16:0) (EC 4.2.1.59), no gene assigned.
- H+ + NADH + trans-Hexadec-2-enoyl-[acyl-carrier protein] => NAD+ + Palmitoyl-ACP (n-C16:0ACP) in the cytosol. enoyl-[acyl-carrier-protein] reductase (NADH) (n-C16:0) (EC 1.3.1.9), encoded by Staphylococcus_aureus_ST228_10497__.RAST.CDS.876.
- H+ + Malonyl-[acyl-carrier protein] + Palmitoyl-ACP (n-C16:0ACP) => 3-Oxooctadecanoyl-[acyl-carrier protein] + acyl carrier protein + CO2 in the cytosol. 3-oxoacyl-[acyl-carrier-protein] synthase (n-C18:0) (EC 2.3.1.41), encoded by Staphylococcus_aureus_ST228_10497__.RAST.CDS.849 and Staphylococcus_aureus_ST228_10497__.RAST.CDS.850.
- 3-Oxooctadecanoyl-[acyl-carrier protein] + H+ + NADPH <=> (R)-3-Hydroxyoctadecanoyl-[acyl-carrier protein] + NADP+ in the cytosol. 3-oxoacyl-[acyl-carrier-protein] reductase (n-C18:0) (EC 1.1.1.100), encoded by Staphylococcus_aureus_ST228_10497__.RAST.CDS.1100.
- (R)-3-Hydroxyoctadecanoyl-[acyl-carrier protein] => H2O + trans-octadec-2-enoyl-[acyl-carrier protein] in the cytosol. 3-hydroxyacyl-[acyl-carrier-protein] dehydratase (n-C18:0) (EC 4.2.1.59), no gene assigned.
- H+ + NADH + trans-octadec-2-enoyl-[acyl-carrier protein] => NAD+ + Octadecanoyl-ACP (n-C18:0ACP) in the cytosol. enoyl-[acyl-carrier-protein] reductase (NADH) (n-C18:0) (EC 1.3.1.9), encoded by Staphylococcus_aureus_ST228_10497__.RAST.CDS.876.

Genes: Staphylococcus_aureus_ST228_10497__.RAST.CDS.1100, Staphylococcus_aureus_ST228_10497__.RAST.CDS.850, Staphylococcus_aureus_ST228_10497__.RAST.CDS.849, Staphylococcus_aureus_ST228_10497__.RAST.CDS.147, Staphylococcus_aureus_ST228_10497__.RAST.CDS.2134, Staphylococcus_aureus_ST228_10497__.RAST.CDS.876, Staphylococcus_aureus_ST228_10497__.RAST.CDS.204, Staphylococcus_aureus_ST228_10497__.RAST.CDS.528, Staphylococcus_aureus_ST228_10497__.RAST.CDS.206, Staphylococcus_aureus_ST228_10497__.RAST.CDS.151, Staphylococcus_aureus_ST228_10497__.RAST.CDS.2197